Biosynthesis of various plant secondary metabolites - Shigella sp. PIB
KEGG pathway shig00999
Organism: Shigella sp. PIB (Prokaryotes > Bacteria > Enterobacteria > Shigella)
Derived from the reference map by orthology, which does not show that the pathway is active here.
Only part of this genome's gene assignments is listed here.
Class: Metabolism > Biosynthesis of other secondary metabolites

## Reactions
  L-Methionine => S-Adenosyl-L-methionine. Orthophosphate + Diphosphate + S-Adenosyl-L-methionine <=> ATP + L-Methionine + H2O (R00177, EC 2.5.1.6). Catalysed by S-adenosylmethionine synthetase: metK (LXH19_04130).
  cis-beta-D-Glucosyl-2-hydroxycinnamate => cis-2-Hydroxycinnamate. cis-beta-D-Glucosyl-2-hydroxycinnamate + H2O <=> cis-2-Hydroxycinnamate + D-Glucose (R04998, EC 3.2.1.21). Catalysed by beta-glucosidase: bglX (LXH19_08405).
  3-Dehydroshikimate => 3,5-Dehydroshikimate. 3-Dehydroshikimate + NADP+ <=> 3,5-Dehydroshikimate + NADPH + H+ (R12885, EC 1.1.1.25). Catalysed by shikimate dehydrogenase: aroE (LXH19_02345).
